AGORA2 Campylobacter jejuni subsp jejuni H22082: Flavonoid, isoflavonoid, and polyphenol metabolism
Organism: Campylobacter jejuni subsp jejuni H22082
15 reactions and 10 genes.

1. Gamma-Coniceine reductase
   gamma-Coniceine + NADPH <=> Coniine + NADP+  (cytosol)
   Genes: WP_002896414.1

2. hydroxycinnamoyl-CoA:anthocyanidin 3,5-diglucoside 5-O-glucoside-6-O-hydroxycinnamoyltransferase
   Caffeoyl-CoA + Pelargonidin 3,5-di-beta-D-glucoside <=> CoA + H+ + Pelargonidin 3-glucoside 5-caffeoylglucoside  (cytosol)
   Genes: CJJH22082_RS0104965

3. hydroxycinnamoyl-CoA:anthocyanidin 3,5-diglucoside 5-O-glucoside-6-O-hydroxycinnamoyltransferase
   Caffeoyl-CoA + Delphinidin 3,5-diglucoside <=> CoA + Delphinidin 3-glucoside 5-caffoyl-glucoside + H+  (cytosol)
   Genes: CJJH22082_RS0104965

4. hydroxycinnamoyl-CoA:anthocyanidin 3,5-diglucoside 5-O-glucoside-6-O-hydroxycinnamoyltransferase
   4-coumaroyl-CoA(4-) + Pelargonidin 3,5-di-beta-D-glucoside <=> Pelargonidin 3-O-beta-D-glucoside 5-O-(6-coumaroyl-beta-D-glucoside) + CoA  (cytosol)
   Genes: CJJH22082_RS0104965

5. hydroxycinnamoyl-CoA:anthocyanidin 3,5-diglucoside 5-O-glucoside-6-O-hydroxycinnamoyltransferase
   4-coumaroyl-CoA(4-) + Delphinidin 3,5-diglucoside <=> Delphinidin 3-O-beta-D-glucoside 5-O-(6-coumaroyl-beta-D-glucoside) + CoA  (cytosol)
   Genes: CJJH22082_RS0104965

6. hydroxycinnamoyl-CoA:anthocyanidin 3,5-diglucoside 5-O-glucoside-6-O-hydroxycinnamoyltransferase
   Caffeoyl-CoA + Cyanin <=> Cyanidin 3-glucoside 5-caffeoylglucoside + CoA + H+  (cytosol)
   Genes: CJJH22082_RS0104965

7. hydroxycinnamoyl-CoA:anthocyanidin 3,5-diglucoside 5-O-glucoside-6-O-hydroxycinnamoyltransferase
   4-coumaroyl-CoA(4-) + Cyanin <=> Cyanidin 3-O-beta-D-glucoside 5-O-(6-coumaroyl-beta-D-glucoside) + CoA  (cytosol)
   Genes: CJJH22082_RS0104965

8. Malonyl-CoA:anthranilate N-malonyltransferase
   anthranilate + Malonyl-CoA <=> CoA + N-Malonylanthranilate  (cytosol)
   Genes: WP_002851311.1 or CJJH22082_RS0107315

9. S-adenosyl-L-methionine:16-methoxy-2,3-dihydro-3-hydroxytabersonine N-methyltransferase
   16-Methoxy-2,3-dihydro-3-hydroxytabersonine + S-Adenosyl-L-methionine <=> S-Adenosyl-L-homocysteine + Deacetoxyvindoline + H+  (cytosol)
   Genes: WP_002783229.1 or CJJH22082_RS0100700

10. S-Adenosyl-L-methionine:5,7,4-trihydroxyflavone 4-O-methyltransferase
   S-Adenosyl-L-methionine + Apigenin <=> Acacetin + S-Adenosyl-L-homocysteine + H+  (cytosol)
   Genes: CJJH22082_RS0103140

11. (R)-mandelate:NAD+ 2-oxidoreductase
   NAD+ + (R)-Mandelate <=> Benzoylformate + H+ + NADH  (cytosol)
   Genes: WP_002868665.1 or CJJH22082_RS0105960

12. (R)-(+)-Citronellal:NAD+ Oxidoreductase
   H2O + NAD+ + (R)-(+)-Citronellal <=> Citronellate + 2 H+ + NADH  (cytosol)
   Genes: WP_002868665.1 or CJJH22082_RS0105960

13. (S)-(-)-Citronellal:NAD+ Oxidoreductase
   H2O + NAD+ + (S)-3,7-Dimethyloct-6-enal <=> Citronellate + 2 H+ + NADH  (cytosol)
   Genes: WP_002868665.1 or CJJH22082_RS0105960

14. violaxanthin-neoxanthin isomerase (epoxide-opening)
   Violaxanthin <=> Neoxanthin  (cytosol)
   Genes: WP_002852934.1

15. violaxanthin-neoxanthin isomerase (epoxide-opening)
   9-cis-Neoxanthin <=> 9-cis-Violaxanthin  (cytosol)
   Genes: WP_002852934.1

Genes: WP_002896414.1, CJJH22082_RS0104965, WP_002851311.1, CJJH22082_RS0107315, WP_002783229.1, CJJH22082_RS0100700, WP_002868665.1, CJJH22082_RS0105960, CJJH22082_RS0103140, WP_002852934.1